De Novo Triacylglycerol Biosynthesis TG(10:0/i-22:0/i-14:0) (SMP0159054)

Organism: Bos taurus
Category: Metabolite Pathway / Metabolic
Propagated by homology from SMP0032371

Reactions among these elements
1. Dihydroxyacetone phosphate + NADH => Glycerol 3-phosphate + NAD; catalysed by Glycerol-3-phosphate dehydrogenase [NAD(+)], cytoplasmic (GPD1)
2. Decanoyl-CoA + Glycerol 3-phosphate => Coenzyme A + LysoPA(10:0/0:0); catalysed by Glycerol-3-phosphate acyltransferase (GNPAT), glycerol-3-phosphate acyltransferase
3. LysoPA(10:0/0:0) + Isodocosanoyl-CoA => Coenzyme A + PA(10:0/i-22:0); catalysed by 1-Acyl-sn-glycerol-3-phosphate acyltransferase (AGPAT1)
4. PA(10:0/i-22:0) + Water => DG(10:0/i-22:0/0:0) + Phosphate; catalysed by Phosphatidate phosphatase
5. DG(10:0/i-22:0/0:0) + Isotetradecanoyl-CoA => TG(10:0/i-22:0/i-14:0) + Coenzyme A; catalysed by Diacylglycerol O-acyltransferase

Proteins
Glycerol-3-phosphate dehydrogenase [NAD(+)], cytoplasmic (GPD1, Q5EA88)

Metabolites
Coenzyme A; Decanoyl-CoA; DG(10:0/i-22:0/0:0); Dihydroxyacetone phosphate; Glycerol 3-phosphate; Hydrogen Ion; Isodocosanoyl-CoA; Isotetradecanoyl-CoA; LysoPA(10:0/0:0); NAD; NADH; PA(10:0/i-22:0); Phosphate; TG(10:0/i-22:0/i-14:0); Water

Description
A triglyceride (TG, triacylglycerol, TAG, or triacylglyceride) is an ester derived from glycerol and three fatty acids. Triglycerides are the main constituents of body fat in humans and other animals, as well as vegetable fat. They are also present in the blood to enable the bidirectional transference of adipose fat and blood glucose from the liver, and are a major component of human skin oils. (Wikipedia) De novo biosynthesis of triglycerides is also known as the phosphatidic acid pathway, and it is mainly associated with the liver and adipose tissue. All membrane-localized enzymes are coloured dark green in the image. First, dihydroxyacetone phosphate (or glycerone phosphate) from glycolysis is used by the cytosolic enzyme glycerol-3-phosphate dehydrogenase [NAD(+)] to synthesize sn-glycerol 3-phosphate. Second, the mitochondrial outer membrane enzyme glycerol-3-phosphate acyltransferase esterifies an acyl-group to the sn-1 position of sn-glycerol 3-phosphate to form 1-acyl-sn-glycerol 3-phosphate (lysophosphatidic acid or LPA). The next three steps are localized to the endoplasmic reticulum membrane. The enzyme 1-acyl-sn-glycerol-3-phosphate acyltransferase converts LPA into phosphatidic acid (1,2-diacyl-sn-glycerol 3-phosphate) by esterifying an acyl-group to the sn-2 position of the glycerol backbone. Next, magnesium-dependent phosphatidate phosphatase catalyzes the conversion of phosphatidic acid into diacylglycerol. Last, the enzyme diacylglycerol O-acyltransferase synthesizes triacylglycerol from diacylglycerol and a fatty acyl-CoA.

References
PMID 16305752, PMID 16276094, PMID 11860120, PMID 19393038, PMID 11827942, PMID 12077321